Lactobacillus taiwanensis strain 114f (Tjmoutinho/Lactobacillus): Drug metabolism - cytochrome P450
Organism: Lactobacillus taiwanensis
3 reactions and 3 genes.
The model file names no subsystems; reactions are grouped by the subsystem or pathway that their identifiers have in BiGG, VMH, KEGG or MetaCyc, so a group may be only a fragment of its pathway.

- NAD + 4-Hydroxy-5-phenyltetrahydro-1,3-oxazin-2-one ⇌ NADH + H+ + 5-Phenyl-1,3-oxazinane-2,4-dione in the cytosol. 4-hydroxy-5-phenyltetrahydro-1,3-oxazin-2-one:NAD+ oxidoreductase (EC 1.1.1.1), encoded by 508451_._12_._peg_._1617 or 508451_._12_._peg_._1644 or 508451_._12_._peg_._80.
- NADH + H+ + Aldophosphamide ⇌ NAD + Alcophosphamide in the cytosol. alcophosphamide:NAD+ oxidoreductase (EC 1.1.1.1), encoded by 508451_._12_._peg_._1617 or 508451_._12_._peg_._1644 or 508451_._12_._peg_._80.
- NAD + 2-Phenyl-1,3-propanediol monocarbamate ⇌ NADH + H+ + 3-Carbamoyl-2-phenylpropionaldehyde in the cytosol. 2-phenyl-1,3-propanediol monocarbamate:NAD+ oxidoreductase (EC 1.1.1.1), encoded by 508451_._12_._peg_._1617 or 508451_._12_._peg_._1644 or 508451_._12_._peg_._80.

Genes: 508451_._12_._peg_._1617, 508451_._12_._peg_._1644, 508451_._12_._peg_._80